AGORA2 Cutibacterium acnes HL013PA1: Nucleotide interconversion
Organism: Cutibacterium acnes HL013PA1
72 reactions and 47 genes.

1. 2,3-Cyclic UMP 3-nucleotidohydrolase (23PDE2), EC 3.1.4.16
   2,3-cyclic UMP(1-) + H2O → 3-UMP(2-) + H+  (cytosol)
   Genes: HMPREF9567_RS00185 or HMPREF9567_RS00180

2. 2,3-Cyclic CMP 3-nucleotidohydrolase (23PDE4), EC 3.1.4.16
   2,3-Cyclic CMP + H2O → 3-cmp + H+  (cytosol)
   Genes: HMPREF9567_RS00185 or HMPREF9567_RS00180

3. 2,3-Cyclic AMP 3-nucleotidohydrolase (23PDE7), EC 3.1.4.16
   2,3-Cyclic AMP + H2O → 3-AMP(2-) + H+  (cytosol)
   Genes: HMPREF9567_RS00180 or HMPREF9567_RS00185

4. 2,3-Cyclic GMP 3-nucleotidohydrolase (23PDE9), EC 3.1.4.16
   2,3-Cyclic GMP + H2O → 3-GMP + H+  (cytosol)
   Genes: HMPREF9567_RS00180 or HMPREF9567_RS00185

5. Adenylate Kinase (ADK1), EC 2.7.4.3
   AMP + ATP ⇌ 2 ADP  (cytosol)
   Genes: 765069.3.2339_17.peg

6. Adentylate Kinase (GTP) (ADK3), EC 2.7.4.10, 2.7.4.4
   AMP + GTP ⇌ ADP + GDP  (cytosol)
   Genes: 765069.3.2339_17.peg

7. Adenylate Cyclase (ADNCYC), EC 4.6.1.1
   ATP → 3,5-cyclic AMP(1-) + Diphosphate  (cytosol)
   Genes: HMPREF9567_RS09195 or HMPREF9567_RS09195

8. ADPribose Diphosphatase (ADPRDP), EC 3.6.1.13
   ADPribose + H2O → AMP + 2 H+ + alpha-D-Ribose 5-phosphate  (cytosol)
   Genes: HMPREF9567_RS07360 or WP_002516495.1

9. Adenylosuccinate Synthase (ADSS), EC 6.3.4.4
   L-aspartate + GTP + IMP → N6-(1,2-Dicarboxyethyl)-AMP + GDP + 2 H+ + phosphate  (cytosol)
   Genes: 765069.3.1688.peg

10. 3, 5-Bisphosphate Nucleotidase (BPNT), EC 3.1.3.7, 3.1.3.97
   H2O + adenosine 3,5-bismonophosphate(4-) → AMP + phosphate  (cytosol)

11. ATPcytidine 5-Phosphotransferase (CYTDK1), EC 2.7.1.213, 2.7.1.48
   ATP + Cytidine → ADP + CMP + H+  (cytosol)
   Genes: WP_002515978.1

12. cytidine kinase (GTP) (CYTDK2), EC 2.7.1.213, 2.7.1.48
   Cytidine + GTP → CMP + GDP + H+  (cytosol)
   Genes: WP_002515978.1

13. Cytidylate Kinase (CMP) (CYTK1), EC 2.7.4.14, 2.7.4.25
   ATP + CMP ⇌ ADP + CDP  (cytosol)
   Genes: HMPREF9567_RS06485 or WP_075260711.1

14. adenylate kinase (CTP) (ADK5)
   AMP + CTP ⇌ ADP + CDP  (cytosol)
   Genes: 765069.3.2339_17.peg

15. Nucleoside-Diphosphate Kinase (ATP:CDP) (NDPK3), EC 2.7.4.6
   ATP + CDP ⇌ ADP + CTP  (cytosol)
   Genes: HMPREF9567_RS04660 or WP_002515614.1

16. ribonucleoside-triphosphate reductase (CTP) (RNTR3), EC 1.17.4.2
   CTP + Reduced thioredoxin → dCTP + H2O + Oxidized thioredoxin  (cytosol)
   Genes: HMPREF9567_RS02755

17. adenylate kinase (dCTP) (ADK8)
   AMP + dCTP ⇌ ADP + dCDP  (cytosol)
   Genes: 765069.3.2339_17.peg

18. Cytidylate Kinase (dCMP) (CYTK2), EC 2.7.4.13, 2.7.4.14, 2.7.4.25
   ATP + dCMP ⇌ ADP + dCDP  (cytosol)
   Genes: HMPREF9567_RS06485 or WP_075260711.1

19. Nucleoside-Diphosphate Kinase (ATP:dCDP) (NDPK7), EC 2.7.4.6
   ATP + dCDP ⇌ ADP + dCTP  (cytosol)
   Genes: HMPREF9567_RS04660 or WP_002515614.1

20. Ribonucleoside-Diphosphate Reductase (CDP) (RNDR3), EC 1.17.4.1
   CDP + Reduced thioredoxin → dCDP + H2O + Oxidized thioredoxin  (cytosol)
   Genes: HMPREF9567_RS02835 or HMPREF9567_RS02840

21. Deoxyguanylate Kinase (dGMP:ATP) (DGK1), EC 2.7.4.12, 2.7.4.13, 2.7.4.8
   ATP + dGMP ⇌ ADP + dGDP  (cytosol)
   Genes: (HMPREF9567_RS12290 or WP_002525873.1) or (HMPREF9567_RS12290 or WP_002525873.1)

22. adenylate kinase (dGTP) (ADK9)
   AMP + dGTP ⇌ ADP + dGDP  (cytosol)
   Genes: 765069.3.2339_17.peg

23. Nucleoside-Diphosphate Kinase (ATP:dGDP) (NDPK5), EC 2.7.4.6
   ATP + dGDP ⇌ ADP + dGTP  (cytosol)
   Genes: HMPREF9567_RS04660 or WP_002515614.1

24. Nucleoside triphosphate tripolyhydrolase (NTPTP1), EC 3.1.5.1
   dGTP + H2O → Deoxyguanosine + triphosphate(5-)  (cytosol)
   Genes: WP_002525624.1

25. adenylate kinase (Inorganic triphosphate) (ADK2), EC 2.7.4.3
   AMP + triphosphate(5-) ⇌ ADP + Diphosphate  (cytosol)
   Genes: WP_002525150.1 or HMPREF9567_RS00345

26. Deoxyuridine Kinase (ATP:Deoxyuridine) (DURIK1), EC 2.7.1.145, 2.7.1.21
   ATP + Deoxyuridine → ADP + dUMP + H+  (cytosol)
   Genes: HMPREF9567_RS05700 or WP_002518996.1

27. Thymidylate Synthase (TMDS), EC 2.1.1.45
   dUMP + 5,10-Methylenetetrahydrofolate → 7,8-Dihydrofolate + dTMP  (cytosol)
   Genes: 765069.3.2077_20.peg

28. DTMP Kinase (DTMPK), EC 2.7.4.12, 2.7.4.13, 2.7.4.9
   ATP + dTMP → ADP + dTDP  (cytosol)
   Genes: HMPREF9567_RS09430 or WP_002517149.1

29. adenylate kinase (dTTP) (ADK10)
   AMP + dTTP ⇌ ADP + dTDP  (cytosol)
   Genes: 765069.3.2339_17.peg

30. Nucleoside-Diphosphate Kinase (ATP:dTDP) (NDPK4), EC 2.7.4.6
   ATP + dTDP ⇌ ADP + dTTP  (cytosol)
   Genes: HMPREF9567_RS04660 or WP_002515614.1

31. ATP:dUMP Phosphotransferase (URIDK3), EC 3.2.1.18
   ATP + dUMP ⇌ ADP + dUDP  (cytosol)
   Genes: (WP_002525873.1 or HMPREF9567_RS12290) or WP_002517149.1

32. adenylate kinase (dUTP) (ADK11)
   AMP + dUTP ⇌ ADP + dUDP  (cytosol)
   Genes: 765069.3.2339_17.peg

33. Nucleoside-Diphosphate Kinase (ATP:dUDP) (NDPK6), EC 2.7.4.6
   ATP + dUDP ⇌ ADP + dUTP  (cytosol)
   Genes: HMPREF9567_RS04660 or WP_002515614.1

34. Deoxyuridine Phosphorylase (DURIPP), EC 2.4.2.1, 2.4.2.2, 2.4.2.3, 2.4.2.4
   Deoxyuridine + phosphate ⇌ 2-Deoxy-D-ribose 1-phosphate + uracil  (cytosol)
   Genes: HMPREF9567_RS00855 or WP_002519602.1

35. IMP Dehydrogenase (IMPD), EC 1.1.1.205
   H2O + IMP + NAD+ → H+ + NADH + Xanthosine 5-phosphate  (cytosol)
   Genes: 765069.3.2270_19.peg

36. GMP Synthase (GMPS2), EC 6.3.5.2
   ATP + L-glutamine + H2O + Xanthosine 5-phosphate → AMP + L-glutamate + GMP + 2 H+ + Diphosphate  (cytosol)
   Genes: 765069.3.1509_17.peg or 765069.3.2274_18.peg or 765069.3.2275_17.peg

37. Guanylate Kinase (GMP:ATP) (GK1), EC 2.7.4.8
   ATP + GMP ⇌ ADP + GDP  (cytosol)
   Genes: (HMPREF9567_RS12290 or WP_002525873.1) or (HMPREF9567_RS12290 or WP_002525873.1)

38. guanylate kinase (GMPdATP) (GK2), EC 2.7.4.8
   dATP + GMP ⇌ dADP + GDP  (cytosol)
   Genes: WP_002525873.1 or HMPREF9567_RS12290

39. adenylate kinase (dATP) (ADK7)
   AMP + dATP ⇌ ADP + dADP  (cytosol)
   Genes: 765069.3.2339_17.peg

40. Nucleoside-Diphosphate Kinase (ATP:dADP) (NDPK8), EC 2.7.4.6
   ATP + dADP ⇌ ADP + dATP  (cytosol)
   Genes: HMPREF9567_RS04660 or WP_002515614.1

41. ATP:AMP Phosphotransferase Ec:2.7.4.11 (r0345)
   ATP + dAMP(2-) ⇌ ADP + dADP  (cytosol)
   Genes: HMPREF9567_RS00345 or WP_002525150.1

42. 5-Nucleotidase (GMP) (NTD9), EC 3.1.3.5
   GMP + H2O → Guanosine + phosphate  (cytosol)
   Genes: HMPREF9567_RS02960 or HMPREF9567_RS02955

43. Guanosine ribohydrolase (GNNUC), EC 3.2.2.1
   Guanosine + H2O → Guanine + D-ribose  (cytosol)
   Genes: WP_002524445.1 or HMPREF9567_RS03045

44. Guanosine Aminohydrolase (r1384), EC 3.5.4.15
   Guanosine + H2O + H+ ⇌ Ammonium + xanthosine  (cytosol)
   Genes: WP_002520514.1 or HMPREF9567_RS06095

45. Purine-Nucleoside Phosphorylase (Xanthosine) (PUNP7), EC 2.4.2.-, 2.4.2.1
   phosphate + xanthosine ⇌ alpha-D-Ribose 1-phosphate + Xanthine  (cytosol)
   Genes: HMPREF9567_RS00855 or WP_002519602.1

46. Purine-Nucleoside Phosphorylase (Adenosine) (PUNP1), EC 2.4.2.1
   Adenosine + phosphate ⇌ Adenine + alpha-D-Ribose 1-phosphate  (cytosol)
   Genes: HMPREF9567_RS00855 or WP_002519602.1

47. Xanthosine hydrolase (XTSNH), EC 3.2.2.8
   H2O + xanthosine → D-ribose + Xanthine  (cytosol)
   Genes: HMPREF9567_RS03045 or WP_002524445.1

48. 5-Nucleotidase (XMP) (NTD10), EC 3.1.3.5
   H2O + Xanthosine 5-phosphate → phosphate + xanthosine  (cytosol)
   Genes: HMPREF9567_RS02955 or HMPREF9567_RS02960

49. Inosine hydrolase (INSH), EC 3.2.2.8
   H2O + Inosine → Hypoxanthine + D-ribose  (cytosol)
   Genes: HMPREF9567_RS03045 or WP_002524445.1

50. Nucleoside-Diphosphate Kinase (ATP:GDP) (NDPK1), EC 2.7.4.6
   ATP + GDP ⇌ ADP + GTP  (cytosol)
   Genes: HMPREF9567_RS04660 or WP_002515614.1

51. Nucleoside-Diphosphate Kinase (ATP:DIDP) (NDPK10), EC 2.7.4.6
   ATP + dIDP ⇌ ADP + dITP(4-)  (cytosol)
   Genes: WP_002515614.1

52. Nucleoside-Diphosphate Kinase (ATP:UDP) (NDPK2), EC 2.7.4.6
   ATP + UDP ⇌ ADP + UTP  (cytosol)
   Genes: 765069.3.1398_16.peg

53. CTP Synthase (NH3) (CTPS1), EC 6.3.4.2
   ATP + Ammonium + UTP → ADP + CTP + 2 H+ + phosphate  (cytosol)
   Genes: HMPREF9567_RS07365 or (HMPREF9567_RS07550 or WP_014167109.1)

54. UTPcytidine 5-phosphotransferase (CYTDK4), EC 2.7.1.48
   Cytidine + UTP → CMP + H+ + UDP  (cytosol)
   Genes: WP_002515978.1

55. ribonucleoside-triphosphate reductase (UTP) (RNTR4), EC 1.17.4.2
   Reduced thioredoxin + UTP → dUTP + H2O + Oxidized thioredoxin  (cytosol)
   Genes: HMPREF9567_RS02755

56. Uridine triphosphate:AMP phosphotransferase (UTPATPT), EC 2.7.4.10
   AMP + UTP ⇌ ADP + UDP  (cytosol)
   Genes: 765069.3.2339_17.peg

57. ATP:nucleoside-phosphate phosphotransferase (NPPH)
   ATP + Nucleoside phosphate ⇌ ADP + Nucleoside diphosphate  (cytosol)
   Genes: HMPREF9567_RS12290 or WP_002525873.1

58. 5-Nucleotidase (dAMP) (NTD6), EC 3.1.3.5, 3.1.3.89
   dAMP(2-) + H2O → 2-deoxyadenosine + phosphate  (cytosol)
   Genes: HMPREF9567_RS02960 or HMPREF9567_RS02955

59. Deoxyadenosine Deaminase (DADA), EC 3.5.4.4
   2-deoxyadenosine + H2O + H+ → Deoxyinosine + Ammonium  (cytosol)
   Genes: WP_002519568.1 or HMPREF9567_RS02720

60. 5-Nucleotidase (AMP) (NTD7), EC 3.1.3.5
   AMP + H2O → Adenosine + phosphate  (cytosol)
   Genes: HMPREF9567_RS02960 or HMPREF9567_RS02955

61. Adenosine Kinase (ADNK1), EC 2.7.1.20, 2.7.1.74
   Adenosine + ATP → ADP + AMP + H+  (cytosol)
   Genes: HMPREF9567_RS04505 or WP_002519108.1

62. 5-Nucleotidase (dGMP) (NTD8), EC 3.1.3.5, 3.1.3.89
   dGMP + H2O → Deoxyguanosine + phosphate  (cytosol)
   Genes: HMPREF9567_RS02960 or HMPREF9567_RS02955

63. Ribonucleoside-Diphosphate Reductase (ADP) (RNDR1), EC 1.17.4.1
   ADP + Reduced thioredoxin → dADP + H2O + Oxidized thioredoxin  (cytosol)
   Genes: HMPREF9567_RS02835 or HMPREF9567_RS02840

64. Ribonucleoside-Diphosphate Reductase (GDP) (RNDR2), EC 1.17.4.1
   GDP + Reduced thioredoxin → dGDP + H2O + Oxidized thioredoxin  (cytosol)
   Genes: HMPREF9567_RS02835 or HMPREF9567_RS02840

65. Ribonucleoside-Diphosphate Reductase (UDP) (RNDR4), EC 1.17.4.1
   Reduced thioredoxin + UDP → dUDP + H2O + Oxidized thioredoxin  (cytosol)
   Genes: HMPREF9567_RS02835 or HMPREF9567_RS02840

66. ribonucleoside-triphosphate reductase (ATP) (RNTR1), EC 1.17.4.2
   ATP + Reduced thioredoxin → dATP + H2O + Oxidized thioredoxin  (cytosol)
   Genes: HMPREF9567_RS02755

67. ribonucleoside-triphosphate reductase (GTP) (RNTR2), EC 1.17.4.2
   GTP + Reduced thioredoxin → dGTP + H2O + Oxidized thioredoxin  (cytosol)
   Genes: HMPREF9567_RS02755

68. Sulfate Adenylyltransferase (SADT), EC 2.7.7.4
   ATP + H+ + sulfate → 5-adenylyl sulfate(2-) + Diphosphate  (cytosol)
   Genes: 765069.3.73_4.peg or 765069.3.75_11.peg

69. Thymidine Kinase (ATP:Thymidine) (TMDK1), EC 2.7.1.145, 2.7.1.21
   ATP + Thymidine → ADP + dTMP + H+  (cytosol)
   Genes: HMPREF9567_RS05700 or WP_002518996.1

70. UMP Kinase (UMPK), EC 2.7.4.14, 2.7.4.22, 2.7.4.4
   ATP + UMP ⇌ ADP + UDP  (cytosol)
   Genes: (WP_002525150.1 or HMPREF9567_RS00345) or (HMPREF9567_RS12290 or WP_002525873.1)

71. ITPcytidine 5-phosphotransferase (CYTDK3), EC 2.7.4.14
   Cytidine + ITP(3-) → CMP + H+ + IDP(3-)  (cytosol)
   Genes: HMPREF9567_RS06485 or WP_075260711.1

72. Nucleoside-Diphosphate Kinase (ATP:IDP) (NDPK9), EC 2.7.4.6
   ATP + IDP(3-) ⇌ ADP + ITP(3-)  (cytosol)
   Genes: HMPREF9567_RS04660 or WP_002515614.1